2015_06_08_both_models (marichards/methanococcus): Nicotinate and nicotinamide metabolism
Organism: an organism or community that the file does not name
7 reactions and 5 genes.
The model file names no subsystems; reactions are grouped by the subsystem or pathway that their identifiers have in BiGG, VMH, KEGG or MetaCyc, so a group may be only a fragment of its pathway.

reaction | equation | compartment | EC | gene rule | PMID
quinolinate synthase | Iminoaspartate + Glycerone-phosphate → H + 2 H2O + Phosphate + Quinolinate | cytosol | 2.5.1.72 | mmp1242 | -
Nicotinate-nucleotide:pyrophosphate phosphoribosyltransferase | 2 H + Quinolinate + PRPP → CO2 + PPi + Nicotinate_ribonucleotide | cytosol | 2.4.2.19 | mmp0877 | -
ATP:nicotinamide-nucleotide adenylyltransferase | ATP + Nicotinate_ribonucleotide → PPi + Deamido-NAD | cytosol | 2.7.7.1, 2.7.7.18 | - | -
Deamino-NAD+:ammonia ligase (AMP-forming) | ATP + NH3 + Deamido-NAD → NAD + PPi + AMP | cytosol | 6.3.1.5 | mmp1349 | -
ATP:nicotinamide-nucleotide adenylyltransferase | ATP + Nicotinamide_ribonucleotide ⇌ NAD + PPi | cytosol | 2.7.7.1, 2.7.7.18 | mmp1578 | -
ATP:NAD+ 2'-phosphotransferase | NAD + ATP ⇌ NADP + ADP | cytosol | 2.7.1.23 | mmp1489 | -
Nicotinate D-ribonucleotide:pyrophosphate phosphoribosyltransferase | H + Niacin + PRPP → PPi + Nicotinate_ribonucleotide | cytosol | 2.4.2.11 | - | -